beta-Alanine metabolism in Rickettsia prowazekii str. GvV257
Subsystem of Path2Models BMID000000141746, a genome-scale metabolic model of Rickettsia prowazekii str. GvV257. It holds 1 reaction and 1 gene.
The model assigns no subsystems; reactions are grouped by the KEGG pathway of their KEGG reaction, so a group may be only a fragment of its pathway. Arrows are two-way because the pipeline did not curate directions.

1. 3-Hydroxypropionyl-CoA hydro-lyase, EC 4.2.1.116, 4.2.1.17
   H2O + acryloyl-CoA(4-) <=> 3-hydroxypropanoyl-CoA(4-)  (intracellular)
   Genes: MA5_04045